TBhypo3463_SEED_model (celawson87/reverseEcology), a genome-scale metabolic model of an organism or community that the file does not name: subsystems with one or two reactions
The model file names no subsystems; reactions are grouped by the subsystem or pathway that their identifiers have in BiGG, VMH, KEGG or MetaCyc, so a group may be only a fragment of its pathway.

L-idonate degradation
- L-Idonate + NADP <=> H+ + 5-Dehydrogluconate + NADPH in the cytosol_0. L-Idonate:NADP oxidoreductase (EC 1.1.1.128), encoded by kb|g.261659.CDS.341.
- L-Idonate + NAD <=> H+ + NADH + 5-Dehydrogluconate in the cytosol_0. L-Idonate:NAD oxidoreductase (EC 1.1.1.264), encoded by kb|g.261659.CDS.341.

Streptomycin biosynthesis
- Inositol 3-phosphate + H2O => L-Inositol + H+ + Phosphate in the cytosol_0. 1D-myo-Inositol 3-phosphate phosphahydrolase (EC 3.1.3.25), encoded by kb|g.261659.CDS.214.
- D-Glucose + ATP <=> D-glucose-6-phosphate + ADP in the cytosol_0. ATP:D-glucose 6-phosphotransferase (EC 2.7.1.1), encoded by kb|g.261659.CDS.996.

pentose phosphate pathway (oxidative branch) I
- NADP + D-glucose-6-phosphate <=> H+ + 6-phospho-D-glucono-1-5-lactone + NADPH in the cytosol_0. D-Glucose-6-phosphate:NADP+ 1-oxoreductase (EC 1.1.1.49), encoded by kb|g.261659.CDS.4.

Methane metabolism
- ATP + D-fructose-6-phosphate <=> ADP + D-fructose-1,6-bisphosphate in the cytosol_0. ATP:D-fructose-6-phosphate 1-phosphotransferase (EC 2.7.1.11), encoded by kb|g.261659.CDS.253.

superpathway of chorismate metabolism
- H2O + GTP => H+ + 7,8-Dihydroneopterin 3'-triphosphate + Formate in the cytosol_0. GTP 7,8-8,9-dihydrolase (EC 3.5.4.16), encoded by kb|g.261659.CDS.802.

D-Alanine metabolism
- L-Alanine <=> D-Alanine in the cytosol_0. L-Alanine racemase (EC 5.1.1.1), encoded by kb|g.261659.CDS.332.
- ATP + 2 D-Alanine => H+ + Phosphate + Ala-Ala + ADP in the cytosol_0. D-AlanineD-Alanine ligase (ADP-forming) (EC 6.3.2.4), encoded by kb|g.261659.CDS.147.

Inositol phosphate metabolism
- H2O + Inositol 4-phosphate => L-Inositol + H+ + Phosphate in the cytosol_0. myo-Inositol 4-phosphate phosphahydrolase (EC 3.1.3.25), encoded by kb|g.261659.CDS.214.
- Inositol 1-phosphate + H2O => L-Inositol + H+ + Phosphate in the cytosol_0. myo-Inositol 1-phosphate phosphahydrolase (EC 3.1.3.25), encoded by kb|g.261659.CDS.214.

Glycerophospholipid metabolism
- NADP + Glycerol-3-phosphate <=> H+ + Glycerone-phosphate + NADPH in the cytosol_0. sn-Glycerol-3-phosphate:NADP+ 2-oxidoreductase (EC 1.1.1.261), encoded by kb|g.261659.CDS.148.
- Glycerol-3-phosphate + NAD <=> H+ + NADH + Glycerone-phosphate in the cytosol_0. sn-Glycerol-3-phosphate:NAD+ 2-oxidoreductase (EC 1.1.1.8), encoded by kb|g.261659.CDS.148.

ophiobolin F biosynthesis
- Isopentenyldiphosphate + Geranylgeranyl diphosphate => pendp + PPi in the cytosol_0. GGTT (EC 2.5.1.81), encoded by kb|g.261659.CDS.521.

Glyoxylate and dicarboxylate metabolism
- NAD + Formate => CO2 + NADH in the cytosol_0. Formate:NAD+ oxidoreductase (EC 1.2.1.2), encoded by kb|g.261659.CDS.109.
- 2 H2O2 => 2 H2O + O2 in the cytosol_0. hydrogen-peroxide:hydrogen-peroxide oxidoreductase (EC 1.11.1.6), encoded by kb|g.261659.CDS.809.

Glutathione metabolism
- H2O + Cys-Gly <=> L-Cysteine + Glycine in the cytosol_0. membrane alanyl aminopeptidase (EC 3.4.13.3), encoded by kb|g.261659.CDS.789 or kb|g.261659.CDS.203 or kb|g.261659.CDS.92 or kb|g.261659.CDS.555.

Carbon fixation in photosynthetic organisms
- Glyceraldehyde3-phosphate + D-fructose-6-phosphate <=> D-Erythrose4-phosphate + D-Xylulose5-phosphate in the cytosol_0. D-Fructose 6-phosphate:D-glyceraldehyde-3-phosphate glycolaldehyde (EC 2.2.1.1), encoded by kb|g.261659.CDS.1069.

ATP biosynthesis
- 4 H+ [extracellular_0] + Phosphate [cytosol_0] + ADP [cytosol_0] <=> ATP [cytosol_0] + 3 H+ [cytosol_0] + H2O [cytosol_0]. ATP synthase (four protons for one ATP) (EC 3.6.3.14), encoded by unknown genes and kb|g.261659.CDS.819 and kb|g.261659.CDS.820 and kb|g.261659.CDS.821 and unknown gene and kb|g.261659.CDS.818.

sedoheptulose bisphosphate bypass
- Sedoheptulose7-phosphate + ATP <=> ADP + Sedoheptulose 1,7-bisphosphate in the cytosol_0. ATP:Sedoheptulose 7-phosphate 1-phosphotransferase (EC 2.7.1.11), encoded by kb|g.261659.CDS.253.

Fatty Acid Degradation
- (S)-3-Hydroxybutyryl-CoA <=> Crotonyl-CoA + H2O in the cytosol_0. (S)-3-Hydroxybutanoyl-CoA hydro-lyase (EC 4.2.1.17), encoded by kb|g.261659.CDS.308.

beta-Alanine metabolism
- NAD + CoA + 3-Oxopropanoate <=> CO2 + NADH + Acetyl-CoA in the cytosol_0. 3-Oxopropanoate:NAD+ oxidoreductase (decarboxylating, (EC 1.2.1.18), encoded by kb|g.261659.CDS.654.

Nitrogen metabolism
- H+ + H2CO3 <=> H2O + CO2 in the cytosol_0. Carbonic acid hydro-lyase (EC 4.2.1.1), encoded by kb|g.261659.CDS.854.
- 2 H+ + Carbamate <=> NH3 + CO2 in the cytosol_0. carbamate hydro-lyase (EC 4.2.1.104), encoded by unknown gene.

superpathway of histidine, purine, and pyrimidine biosynthesis
- Ubiquinone-8 + S-Dihydroorotate => Ubiquinol-8 + Orotate in the cytosol_0. dihydoorotic acid dehydrogenase (quinone8) (EC 1.3.3.1), encoded by kb|g.261659.CDS.1002 and kb|g.261659.CDS.1001.

Sulfur metabolism
- 3 NADP + 3 H2O + H2S <=> 4 H+ + Sulfite + 3 NADPH in the cytosol_0. hydrogen-sulfide:NADP+ oxidoreductase (EC 1.8.1.2), encoded by unknown gene and kb|g.261659.CDS.1203.

Phenylalanine metabolism
- L-Phenylalanine + 2-Oxoglutarate <=> Phenylpyruvate + L-Glutamate in the cytosol_0. L-Phenylalanine:2-oxoglutarate aminotransferase (EC 2.6.1.58), encoded by kb|g.261659.CDS.748 and unknown gene.

Biotin metabolism
- S-Adenosyl-L-methionine + 8-Amino-7-oxononanoate <=> S-Adenosyl-4-methylthio-2-oxobutanoate + 7-8-Diaminononanoate in the cytosol_0. S-Adenosyl-L-methionine:8-amino-7-oxononanoate aminotransferase (EC 2.6.1.62), encoded by kb|g.261659.CDS.655.

Tryptophan metabolism
- H2O + 3-Hydroxy-L-kynurenine => H+ + 3-Hydroxyanthranilate + L-Alanine in the cytosol_0. 3-Hydroxy-L-kynurenine hydrolase (EC 3.7.1.3), encoded by kb|g.261659.CDS.355.

aerobic respiration I (cytochrome c)
- Succinate + Ubiquinone-8 <=> Ubiquinol-8 + Fumarate in the cytosol_0. succinate dehydrogenase (irreversible) (EC 1.3.99.1), encoded by (kb|g.261659.CDS.381 and kb|g.261659.CDS.382) or kb|g.261659.CDS.382.

enterobacterial common antigen biosynthesis
- UDP-N-acetylglucosamine + Undecaprenylphosphate <=> UMP + Undecaprenyl diphospho N-acetyl-glucosamine in the cytosol_0. UDP-N-acetylglucosamine:undecaprenylphosphate N-acetylglucosamine -1-phosphate transferase (EC 2.7.8.33), encoded by kb|g.261659.CDS.1104 or kb|g.261659.CDS.829.

rubber biosynthesis
- Isopentenyldiphosphate + Farnesyldiphosphate => PPi + trans,trans,cis-Geranylgeranyl diphosphate in the cytosol_0. Farnesyl diphosphate:Isopentenyl diphosphate farnesyl transferase (EC 2.5.1.-), encoded by kb|g.261659.CDS.639 or kb|g.261659.CDS.414.

Carbon fixation pathways in prokaryotes
- FADH2 + Fumarate => Succinate + FAD in the cytosol_0. Succinate:(acceptor) oxidoreductase (EC 1.3.99.1), encoded by kb|g.261659.CDS.381 and unknown gene and kb|g.261659.CDS.382.

aminopropanol phosphate biosynthesis II
- L-2-Amino-acetoacetate + H+ => Aminoacetone + CO2 in the cytosol_0. L-2-amino-3-oxobutanoate decarboxylation (spontaneous), encoded by unknown gene.

Tropane, piperidine and pyridine alkaloid biosynthesis
- 2-Aminoadipate 6-semialdehyde => delta1-Piperideine-6-L-carboxylate + H+ + H2O in the cytosol_0. 2-Aminoadipate 6-semialdehyde (EC 1.4.1.18), encoded by unknown gene.

Lysine degradation
- 2-Oxo-6-aminocaproate => delta1-Piperideine-2-carboxylate + H+ + H2O in the cytosol_0. 6-Amino-2-oxohexanoate cyclation, encoded by unknown gene.